Streptomycin biosynthesis in an organism or community that the file does not name
Subsystem of bin27.fa_assembly.RAST.mdl (vicru93/Community-scale-metabolic-modelling-in-AD), a genome-scale metabolic model of an organism or community that the file does not name. It holds 7 reactions and 11 genes.
The model file names no subsystems; reactions are grouped by the subsystem or pathway that their identifiers have in BiGG, VMH, KEGG or MetaCyc, so a group may be only a fragment of its pathway.

1. dTTP:alpha-D-glucose-1-phosphate thymidylyltransferase, EC 2.7.7.24
   Glucose-1-phosphate + TTP -> PPi + dTDPglucose  (cytosol)
   Genes: bin27.fa_assembly.RAST.CDS.2008_mRNA and bin27.fa_assembly.RAST.CDS.2008
   Rhea 15228; KEGG R02328; MetaNetX MNXR140045, MNXR99846

2. dTDPglucose 4,6-hydro-lyase, EC 4.2.1.46
   dTDPglucose -> H2O + dTDP-4-oxo-6-deoxy-D-glucose  (cytosol)
   Genes: bin27.fa_assembly.RAST.CDS.2007_mRNA and bin27.fa_assembly.RAST.CDS.2007
   Rhea 17224; KEGG R06513; MetaNetX MNXR104761

3. dTDP-4-dehydro-6-deoxy-D-glucose 3,5-epimerase, EC 5.1.3.13
   dTDP-4-oxo-6-deoxy-D-glucose <-> dTDP-4-oxo-L-rhamnose  (cytosol)
   Genes: bin27.fa_assembly.RAST.CDS.2005_mRNA and bin27.fa_assembly.RAST.CDS.2005
   Rhea 16972; KEGG R06514; MetaNetX MNXR104759

4. dTDP-6-deoxy-L-mannose:NADP+ 4-oxidoreductase, EC 1.1.1.133
   NADP + dTDP-rhamnose <-> NADPH + H+ + dTDP-4-oxo-L-rhamnose  (cytosol)
   Genes: bin27.fa_assembly.RAST.CDS.2006_mRNA and bin27.fa_assembly.RAST.CDS.2006
   Rhea 21799; KEGG R02777; MetaNetX MNXR141963, MNXR104760

5. ATP:D-glucose 6-phosphotransferase, EC 2.7.1.1, 2.7.1.2
   ATP + D-Glucose -> ADP + H+ + D-glucose-6-phosphate  (cytosol)
   Rhea 17828; KEGG R00299; MetaNetX MNXR140070, MNXR100612

6. 1D-myo-inositol-3-phosphate lyase (isomerizing), EC 5.5.1.4
   D-glucose-6-phosphate <-> Inositol 3-phosphate  (cytosol)
   Genes: bin27.fa_assembly.RAST.CDS.1555_mRNA and bin27.fa_assembly.RAST.CDS.1555
   Rhea 10717, 10719; KEGG R07324; MetaNetX MNXR101575

7. 1D-myo-Inositol 3-phosphate phosphohydrolase, EC 3.1.3.25
   H2O + Inositol 3-phosphate -> Phosphate + L-Inositol  (cytosol)
   Genes: bin27.fa_assembly.RAST.CDS.626
   Rhea 30742, 30740; KEGG R01187; MetaNetX MNXR101574

Genes: bin27.fa_assembly.RAST.CDS.2005_mRNA, bin27.fa_assembly.RAST.CDS.2005, bin27.fa_assembly.RAST.CDS.2007_mRNA, bin27.fa_assembly.RAST.CDS.2007, bin27.fa_assembly.RAST.CDS.2008_mRNA, bin27.fa_assembly.RAST.CDS.2008, bin27.fa_assembly.RAST.CDS.626, bin27.fa_assembly.RAST.CDS.1555_mRNA, bin27.fa_assembly.RAST.CDS.1555, bin27.fa_assembly.RAST.CDS.2006_mRNA, bin27.fa_assembly.RAST.CDS.2006